One subsystem of KBase model GCF_000008745.1, a genome-scale metabolic model of Chlamydia pneumoniae CWL029: 5 reactions.
The model file names no subsystems; reactions are grouped by the subsystem or pathway that their identifiers have in BiGG, VMH, KEGG or MetaCyc, so a group may be only a fragment of its pathway.

- NH3 + Pyruvate + H+ + H2S → H2O + L-Cysteine in the cytosol. L-Cysteine hydrogen-sulfide-lyase (deaminating; pyruvate-forming) (EC 4.1.99.1, 4.4.1.1, 4.4.1.28), no gene assigned.
- Acetyl-CoA + L-Homoserine → CoA + O-Acetyl-L-homoserine in the cytosol. Acetyl-CoA:L-homoserine O-acetyltransferase (EC 2.3.1.31), no gene assigned.
- H2S + O-Acetyl-L-homoserine → Acetate + Homocysteine in the cytosol. O-acetyl-L-homoserine:hydrogen sulfide S-(3-amino-3-carboxypropyl)transferase (EC 2.5.1.49, 4.2.99.10), no gene assigned.
- Homocysteine + 5-Methyltetrahydrofolate → L-Methionine + Tetrahydrofolate in the cytosol. 5-Methyltetrahydrofolate:L-homocysteine S-methyltransferase (EC 2.1.1.13), no gene assigned.
- H2O + ATP + L-Methionine → Phosphate + PPi + S-Adenosyl-L-methionine + H+ in the cytosol. ATP:L-methionine S-adenosyltransferase (EC 2.5.1.6), no gene assigned.

Subsystem: Cysteine and methionine metabolism